One subsystem of KBase model GCF_000525655.1, a genome-scale metabolic model of Corynebacterium falsenii DSM 44353: 7 reactions and 13 genes.
The model file names no subsystems; reactions are grouped by the subsystem or pathway that their identifiers have in BiGG, VMH, KEGG or MetaCyc, so a group may be only a fragment of its pathway.

1. (S)-3-Hydroxybutanoyl-CoA:NAD+ oxidoreductase, EC 1.1.1.211, 1.1.1.35
   NAD + (S)-3-Hydroxybutyryl-CoA <=> NADH + H+ + Acetoacetyl-CoA  (cytosol)
   Genes: BI88_RS02020 and BI88_RS10500 and BI88_RS03335 and BI88_RS00955

2. Acetyl-CoA:acetyl-CoA C-acetyltransferase, EC 2.3.1.9
   2 Acetyl-CoA <=> CoA + Acetoacetyl-CoA  (cytosol)
   Genes: (BI88_RS04630 and BI88_RS08465 and BI88_RS00960) or (BI88_RS04630 and BI88_RS08465 and BI88_RS00960)

3. acyl-CoA dehydrogenase (octanoyl-CoA)
   NADH + H+ + (2E)-Octenoyl-CoA => NAD + Octanoyl-CoA  (cytosol)
   Genes: BI88_RS01350

4. acyl-CoA dehydrogenase (tetradecanoyl-CoA)
   NADH + H+ + (2E)-Tetradecenoyl-CoA => NAD + Myristoyl-CoA  (cytosol)
   Genes: BI88_RS01350

5. (S)-3-Hydroxybutanoyl-CoA 3-epimerase, EC 5.1.2.3
   (S)-3-Hydroxybutyryl-CoA <=> (R)-3-Hydroxybutanoyl-CoA  (cytosol)
   Genes: BI88_RS00955

6. (S)-3-Hydroxybutanoyl-CoA hydro-lyase, EC 4.2.1.-, 4.2.1.17, 4.2.1.55
   (S)-3-Hydroxybutyryl-CoA <=> H2O + Crotonyl-CoA  (cytosol)
   Genes: BI88_RS02300 and BI88_RS07950 and BI88_RS11070 and BI88_RS02555

7. Butanoyl-CoA:oxygen 2-oxidoreductase, EC 1.3.3.6, 1.3.8.1, 1.3.99.-
   Crotonyl-CoA + FADH2 => FAD + H+ + Butyryl-CoA  (cytosol)
   Genes: BI88_RS08485

Subsystem: Fatty Acid Degradation